The Consensus Genome-Scale Metabolic Model of Yeast (saranicolesousa/S4WC): Transport [erm, mm]
Organism: Saccharomyces cerevisiae S288C
30 reactions.

1. phosphatidate (1-16:0, 2-16:1) transport, ER membrane-mitochondrial membrane
   phosphatidate (1-16:0, 2-16:1) [endoplasmic reticulum membrane] ⇌ phosphatidate (1-16:0, 2-16:1) [mitochondrial membrane]

2. phosphatidate (1-16:1, 2-16:1) transport, ER membrane-mitochondrial membrane
   phosphatidate (1-16:1, 2-16:1) [endoplasmic reticulum membrane] ⇌ phosphatidate (1-16:1, 2-16:1) [mitochondrial membrane]

3. phosphatidate (1-18:0, 2-16:1) transport, ER membrane-mitochondrial membrane
   phosphatidate (1-18:0, 2-16:1) [endoplasmic reticulum membrane] ⇌ phosphatidate (1-18:0, 2-16:1) [mitochondrial membrane]

4. phosphatidate (1-18:1, 2-16:1) transport, ER membrane-mitochondrial membrane
   phosphatidate (1-18:1, 2-16:1) [endoplasmic reticulum membrane] ⇌ phosphatidate (1-18:1, 2-16:1) [mitochondrial membrane]

5. phosphatidate (1-16:0, 2-18:1) transport, ER membrane-mitochondrial membrane
   phosphatidate (1-16:0, 2-18:1) [endoplasmic reticulum membrane] ⇌ phosphatidate (1-16:0, 2-18:1) [mitochondrial membrane]

6. phosphatidate (1-16:1, 2-18:1) transport, ER membrane-mitochondrial membrane
   phosphatidate (1-16:1, 2-18:1) [endoplasmic reticulum membrane] ⇌ phosphatidate (1-16:1, 2-18:1) [mitochondrial membrane]

7. phosphatidyl-L-serine (1-16:0, 2-16:1) transport, ER membrane-mitochondrial membrane
   phosphatidyl-L-serine (1-16:0, 2-16:1) [endoplasmic reticulum membrane] ⇌ phosphatidyl-L-serine (1-16:0, 2-16:1) [mitochondrial membrane]

8. phosphatidyl-L-serine (1-16:1, 2-16:1) transport, ER membrane-mitochondrial membrane
   phosphatidyl-L-serine (1-16:1, 2-16:1) [endoplasmic reticulum membrane] ⇌ phosphatidyl-L-serine (1-16:1, 2-16:1) [mitochondrial membrane]

9. phosphatidyl-L-serine (1-18:0, 2-16:1) transport, ER membrane-mitochondrial membrane
   phosphatidyl-L-serine (1-18:0, 2-16:1) [endoplasmic reticulum membrane] ⇌ phosphatidyl-L-serine (1-18:0, 2-16:1) [mitochondrial membrane]

10. phosphatidyl-L-serine (1-18:1, 2-16:1) transport, ER membrane-mitochondrial membrane
   phosphatidyl-L-serine (1-18:1, 2-16:1) [endoplasmic reticulum membrane] ⇌ phosphatidyl-L-serine (1-18:1, 2-16:1) [mitochondrial membrane]

11. phosphatidyl-L-serine (1-16:0, 2-18:1) transport, ER membrane-mitochondrial membrane
   phosphatidyl-L-serine (1-16:0, 2-18:1) [endoplasmic reticulum membrane] ⇌ phosphatidyl-L-serine (1-16:0, 2-18:1) [mitochondrial membrane]

12. phosphatidyl-L-serine (1-16:1, 2-18:1) transport, ER membrane-mitochondrial membrane
   phosphatidyl-L-serine (1-16:1, 2-18:1) [endoplasmic reticulum membrane] ⇌ phosphatidyl-L-serine (1-16:1, 2-18:1) [mitochondrial membrane]

13. phosphatidyl-L-serine (1-18:0, 2-18:1) transport, ER membrane-mitochondrial membrane
   phosphatidyl-L-serine (1-18:0, 2-18:1) [endoplasmic reticulum membrane] ⇌ phosphatidyl-L-serine (1-18:0, 2-18:1) [mitochondrial membrane]

14. phosphatidyl-L-serine (1-18:1, 2-18:1) transport, ER membrane-mitochondrial membrane
   phosphatidyl-L-serine (1-18:1, 2-18:1) [endoplasmic reticulum membrane] ⇌ phosphatidyl-L-serine (1-18:1, 2-18:1) [mitochondrial membrane]

15. phosphatidylethanolamine (1-16:0, 2-16:1) transport, mitochondrial membrane-ER membrane
   phosphatidylethanolamine (1-16:0, 2-16:1) [mitochondrial membrane] ⇌ phosphatidylethanolamine (1-16:0, 2-16:1) [endoplasmic reticulum membrane]

16. phosphatidylethanolamine (1-16:1, 2-16:1) transport, mitochondrial membrane-ER membrane
   phosphatidylethanolamine (1-16:1, 2-16:1) [mitochondrial membrane] ⇌ phosphatidylethanolamine (1-16:1, 2-16:1) [endoplasmic reticulum membrane]

17. phosphatidylethanolamine (1-18:0, 2-16:1) transport, mitochondrial membrane-ER membrane
   phosphatidylethanolamine (1-18:0, 2-16:1) [mitochondrial membrane] ⇌ phosphatidylethanolamine (1-18:0, 2-16:1) [endoplasmic reticulum membrane]

18. phosphatidylethanolamine (1-18:1, 2-16:1) transport, mitochondrial membrane-ER membrane
   phosphatidylethanolamine (1-18:1, 2-16:1) [mitochondrial membrane] ⇌ phosphatidylethanolamine (1-18:1, 2-16:1) [endoplasmic reticulum membrane]

19. phosphatidylethanolamine (1-16:0, 2-18:1) transport, mitochondrial membrane-ER membrane
   phosphatidylethanolamine (1-16:0, 2-18:1) [mitochondrial membrane] ⇌ phosphatidylethanolamine (1-16:0, 2-18:1) [endoplasmic reticulum membrane]

20. phosphatidylethanolamine (1-16:1, 2-18:1) transport, mitochondrial membrane-ER membrane
   phosphatidylethanolamine (1-16:1, 2-18:1) [mitochondrial membrane] ⇌ phosphatidylethanolamine (1-16:1, 2-18:1) [endoplasmic reticulum membrane]

21. phosphatidylethanolamine (1-18:0, 2-18:1) transport, mitochondrial membrane-ER membrane
   phosphatidylethanolamine (1-18:0, 2-18:1) [mitochondrial membrane] ⇌ phosphatidylethanolamine (1-18:0, 2-18:1) [endoplasmic reticulum membrane]

22. phosphatidylethanolamine (1-18:1, 2-18:1) transport, mitochondrial membrane-ER membrane
   phosphatidylethanolamine (1-18:1, 2-18:1) [mitochondrial membrane] ⇌ phosphatidylethanolamine (1-18:1, 2-18:1) [endoplasmic reticulum membrane]

23. phosphatidylcholine (1-16:0, 2-16:1) transport, ER membrane-mitochondrial membrane
   phosphatidylcholine (1-16:0, 2-16:1) [endoplasmic reticulum membrane] ⇌ phosphatidylcholine (1-16:0, 2-16:1) [mitochondrial membrane]

24. phosphatidylcholine (1-16:1, 2-16:1) transport, ER membrane-mitochondrial membrane
   phosphatidylcholine (1-16:1, 2-16:1) [endoplasmic reticulum membrane] ⇌ phosphatidylcholine (1-16:1, 2-16:1) [mitochondrial membrane]

25. phosphatidylcholine (1-18:0, 2-16:1) transport, ER membrane-mitochondrial membrane
   phosphatidylcholine (1-18:0, 2-16:1) [endoplasmic reticulum membrane] ⇌ phosphatidylcholine (1-18:0, 2-16:1) [mitochondrial membrane]

26. phosphatidylcholine (1-18:1, 2-16:1) transport, ER membrane-mitochondrial membrane
   phosphatidylcholine (1-18:1, 2-16:1) [endoplasmic reticulum membrane] ⇌ phosphatidylcholine (1-18:1, 2-16:1) [mitochondrial membrane]

27. phosphatidylcholine (1-16:0, 2-18:1) transport, ER membrane-mitochondrial membrane
   phosphatidylcholine (1-16:0, 2-18:1) [endoplasmic reticulum membrane] ⇌ phosphatidylcholine (1-16:0, 2-18:1) [mitochondrial membrane]

28. phosphatidylcholine (1-16:1, 2-18:1) transport, ER membrane-mitochondrial membrane
   phosphatidylcholine (1-16:1, 2-18:1) [endoplasmic reticulum membrane] ⇌ phosphatidylcholine (1-16:1, 2-18:1) [mitochondrial membrane]

29. phosphatidylcholine (1-18:0, 2-18:1) transport, ER membrane-mitochondrial membrane
   phosphatidylcholine (1-18:0, 2-18:1) [endoplasmic reticulum membrane] ⇌ phosphatidylcholine (1-18:0, 2-18:1) [mitochondrial membrane]

30. phosphatidylcholine (1-18:1, 2-18:1) transport, ER membrane-mitochondrial membrane
   phosphatidylcholine (1-18:1, 2-18:1) [endoplasmic reticulum membrane] ⇌ phosphatidylcholine (1-18:1, 2-18:1) [mitochondrial membrane]